Pentose phosphate pathway in Streptococcus pneumoniae 2061376
Subsystem of AGORA2 Streptococcus pneumoniae 2061376, a genome-scale metabolic model of Streptococcus pneumoniae 2061376, version 2.01. It holds 18 reactions and 15 genes.

1. 2-dehydro-3-deoxy-D-gluconate-6-phosphate, EC 4.1.2.14
   2-Dehydro-3-deoxy-D-gluconate 6-phosphate ⇌ Glyceraldehyde 3-phosphate + Pyruvate  (cytosol)
   Genes: 914129.3.356_1.peg

2. 2-Deoxy-D-ribose-5-phosphate acetaldehyde-lyase, EC 4.1.2.4
   2-deoxy-D-ribose 5-phosphate(2-) ⇌ Acetaldehyde + Glyceraldehyde 3-phosphate  (cytosol)
   Genes: AMCSP01_RS07350

3. Transketolase, EC 2.2.1.1
   alpha-D-Ribose 5-phosphate + D-xylulose 5-phosphate(2-) ⇌ Glyceraldehyde 3-phosphate + Sedoheptulose 7-phosphate  (cytosol)
   Genes: 914129.3.2062_43.peg or 914129.3.2063_44.peg or 914129.3.54_42.peg

4. Transketolase, EC 2.2.1.1
   D-Erythrose 4-phosphate + D-xylulose 5-phosphate(2-) ⇌ D-Fructose 6-phosphate + Glyceraldehyde 3-phosphate  (cytosol)
   Genes: 914129.3.2062_43.peg or 914129.3.2063_44.peg or 914129.3.54_42.peg

5. ATPSedoheptulose 7-phosphate 1-phosphotransferase, EC 2.7.1.11
   ATP + Sedoheptulose 7-phosphate → ADP + H+ + Sedoheptulose 1,7-bisphosphate  (cytosol)
   Genes: AMCSP01_RS07615

6. Sedoheptulose 1,7-bisphosphate D-glyceraldehyde-3-phosphate-lyase, EC 4.1.2.13
   Sedoheptulose 1,7-bisphosphate ⇌ Dihydroxyacetone phosphate + D-Erythrose 4-phosphate  (cytosol)
   Genes: AMCSP01_RS06310

7. beta-D-Glucose-6-phosphateNADP+ 1-oxoreductase, EC 1.1.1.49
   beta-D-glucose 6-phosphate + NADP+ ⇌ 6-phospho-D-glucono-1,5-lactone + H+ + NADPH  (cytosol)
   Genes: 914129.3.1253_46.peg

8. 6-Phosphogluconolactonase, EC 3.1.1.31
   6-phospho-D-glucono-1,5-lactone + H2O → 6-Phospho-D-gluconate + H+  (cytosol)
   Genes: 914129.3.1499_32.peg

9. Phosphogluconate Dehydrogenase, EC 1.1.1.351, 1.1.1.44
   6-Phospho-D-gluconate + NADP+ → CO2 + NADPH + D-ribulose 5-phosphate(2-)  (cytosol)
   Genes: 914129.3.415_18.peg

10. Ribulose 5-Phosphate 3-Epimerase, EC 5.1.3.1
   D-ribulose 5-phosphate(2-) ⇌ D-xylulose 5-phosphate(2-)  (cytosol)
   Genes: AMCSP01_RS12590

11. Ribose-5-Phosphate Isomerase, EC 5.3.1.6
   alpha-D-Ribose 5-phosphate ⇌ D-ribulose 5-phosphate(2-)  (cytosol)

12. glucose 6-phosphate dehydrogenase
   D-Glucose 6-phosphate + NADP+ → 6-phospho-D-glucono-1,5-lactone + H+ + NADPH  (cytosol)
   Genes: 914129.3.1253_46.peg

13. Phosphopentomutase, EC 5.4.2.-, 5.4.2.2, 5.4.2.7
   alpha-D-Ribose 1-phosphate ⇌ alpha-D-Ribose 5-phosphate  (cytosol)
   Genes: AMCSP01_RS0102695

14. Phosphoribosylpyrophosphate Synthetase, EC 2.7.6.1
   ATP + alpha-D-Ribose 5-phosphate ⇌ AMP + H+ + 5-Phospho-alpha-D-ribose 1-diphosphate  (cytosol)
   Genes: AMCSP01_RS03765 or AMCSP01_RS08545

15. L-ribulokinase (L-ribulose), EC 2.7.1.16
   ATP + L-Ribulose → ADP + H+ + L-Ribulose 5-phosphate  (cytosol)

16. Xylitol Dehydrogenase (D-Xyulose-Forming), EC 1.1.1.9
   NAD+ + xylitol ⇌ H+ + NADH + D-xylulose  (cytosol)
   Genes: AMCSP01_RS09335

17. Xylulokinase, EC 2.7.1.17
   ATP + D-xylulose → ADP + H+ + D-xylulose 5-phosphate(2-)  (cytosol)

18. 2-Deoxy-D-Ribose 1-Phosphate 1, 5-Phosphomutase Ec:5.4.2.7
   2-Deoxy-D-ribose 1-phosphate ⇌ 2-deoxy-D-ribose 5-phosphate(2-)  (cytosol)
   Genes: AMCSP01_RS0102695

Genes: AMCSP01_RS07350, 914129.3.356_1.peg, AMCSP01_RS06310, 914129.3.1253_46.peg, 914129.3.415_18.peg, AMCSP01_RS07615, 914129.3.1499_32.peg, AMCSP01_RS0102695, AMCSP01_RS03765, AMCSP01_RS08545, AMCSP01_RS12590, 914129.3.2062_43.peg, 914129.3.2063_44.peg, 914129.3.54_42.peg, AMCSP01_RS09335